Pathway: Riboflavin metabolism - Staphylococcus aureus Bmb9393 (MRSA)
KEGG pathway saur00740
Organism: Staphylococcus aureus Bmb9393 (MRSA) (Prokaryotes > Bacteria > Bacilli > Staphylococcus)
Projected from a reference pathway through KEGG orthologs, so not all of it need apply to this organism.
Class: Metabolism > Metabolism of cofactors and vitamins

Riboflavin biosynthesis, plants and bacteria, GTP => riboflavin/FMN/FAD (module M00125, complete in this genome):
1) GTP => 2,5-Diamino-6-(5-phospho-D-ribosylamino)pyrimidin-4(3H)-one. GTP + 4 H2O <=> Formate + 2,5-Diamino-6-(5-phospho-D-ribosylamino)pyrimidin-4(3H)-one + 2 Orthophosphate (R00425, EC 3.5.4.25). Catalysed by 3,4-dihydroxy 2-butanone 4-phosphate synthase / GTP cyclohydrolase II: ribBA (SABB_05223).
2) 2,5-Diamino-6-(5-phospho-D-ribosylamino)pyrimidin-4(3H)-one => 5-Amino-6-(5'-phosphoribosylamino)uracil. 2,5-Diamino-6-(5-phospho-D-ribosylamino)pyrimidin-4(3H)-one + H2O <=> 5-Amino-6-(5'-phosphoribosylamino)uracil + Ammonia (R03459, EC 3.5.4.26). Catalysed by diaminohydroxyphosphoribosylaminopyrimidine deaminase / 5-amino-6-(5-phosphoribosylamino)uracil reductase: ribD (SABB_01895).
3) 5-Amino-6-(5'-phosphoribosylamino)uracil => 5-Amino-6-(5'-phospho-D-ribitylamino)uracil. 5-Amino-6-(5'-phospho-D-ribitylamino)uracil + NADP+ <=> 5-Amino-6-(5'-phosphoribosylamino)uracil + NADPH + H+ (R03458, EC 1.1.1.193). Catalysed by diaminohydroxyphosphoribosylaminopyrimidine deaminase / 5-amino-6-(5-phosphoribosylamino)uracil reductase: ribD.
4) 5-Amino-6-(5'-phospho-D-ribitylamino)uracil => 5-Amino-6-(1-D-ribitylamino)uracil. 5-Amino-6-(5'-phospho-D-ribitylamino)uracil + H2O <=> 5-Amino-6-(1-D-ribitylamino)uracil + Orthophosphate (R07280, EC 3.1.3.104). Catalysed by 5-amino-6-(5-phospho-D-ribitylamino)uracil phosphatase: SABB_00940.
5) New starting compound: D-Ribulose 5-phosphate => L-3,4-Dihydroxybutan-2-one 4-phosphate. D-Ribulose 5-phosphate <=> L-3,4-Dihydroxybutan-2-one 4-phosphate + Formate (R07281, EC 4.1.99.12). Catalysed by 3,4-dihydroxy 2-butanone 4-phosphate synthase / GTP cyclohydrolase II: ribBA.
6) 5-Amino-6-(1-D-ribitylamino)uracil + L-3,4-Dihydroxybutan-2-one 4-phosphate => 6,7-Dimethyl-8-(D-ribityl)lumazine. 5-Amino-6-(1-D-ribitylamino)uracil + L-3,4-Dihydroxybutan-2-one 4-phosphate <=> 6,7-Dimethyl-8-(D-ribityl)lumazine + 2 H2O + Orthophosphate (R04457, EC 2.5.1.78). Catalysed by 6,7-dimethyl-8-ribityllumazine synthase: ribH (SABB_01892).
7) 6,7-Dimethyl-8-(D-ribityl)lumazine => Riboflavin. 2 6,7-Dimethyl-8-(D-ribityl)lumazine <=> Riboflavin + 5-Amino-6-(1-D-ribitylamino)uracil (R00066, EC 2.5.1.9). Catalysed by riboflavin synthase: ribE (SABB_01894).
8) Riboflavin => FMN. ATP + Riboflavin <=> ADP + FMN (R00549, EC 2.7.1.26). Catalysed by riboflavin kinase / FMN adenylyltransferase: ribC (SABB_00234).
9) FMN => FAD. ATP + FMN <=> Diphosphate + FAD (R00161, EC 2.7.7.2). Catalysed by riboflavin kinase / FMN adenylyltransferase: ribC.

Further reactions:
  2,5-Diamino-6-(5-phospho-D-ribosylamino)pyrimidin-4(3H)-one => 2,5-Diamino-6-(5-phospho-D-ribitylamino)pyrimidin-4(3H)-one. 2,5-Diamino-6-(5-phospho-D-ribosylamino)pyrimidin-4(3H)-one + NADH + H+ <=> 2,5-Diamino-6-(5-phospho-D-ribitylamino)pyrimidin-4(3H)-one + NAD+ (R09375, EC 1.1.1.302). Catalysed by 2,5-diamino-6-(ribosylamino)-4(3H)-pyrimidinone 5'-phosphate reductase: SABB_02279.
  2,5-Diamino-6-(5-phospho-D-ribosylamino)pyrimidin-4(3H)-one => 2,5-Diamino-6-(5-phospho-D-ribitylamino)pyrimidin-4(3H)-one. 2,5-Diamino-6-(5-phospho-D-ribosylamino)pyrimidin-4(3H)-one + NADPH + H+ <=> 2,5-Diamino-6-(5-phospho-D-ribitylamino)pyrimidin-4(3H)-one + NADP+ (R09376, EC 1.1.1.302). Catalysed by 2,5-diamino-6-(ribosylamino)-4(3H)-pyrimidinone 5'-phosphate reductase: SABB_02279.
  FMN => Reduced FMN. Reduced FMN + NADP+ <=> FMN + NADPH + H+ (R05706, EC 1.5.1.38). Catalysed by FMN reductase: SABB_01508; FMN reductase (NADPH): nfrA (SABB_04936).
  Dimethylallyl diphosphate => Dimethylallyl phosphate. Dimethylallyl diphosphate + H2O <=> Dimethylallyl phosphate + Orthophosphate (R12896, EC 3.6.1.-). Catalysed by ADP-ribose diphosphatase: nudF (SABB_00423).
  Prenol => Dimethylallyl phosphate. Prenol + ATP <=> Dimethylallyl phosphate + ADP (R12897, EC 2.7.1.-). Catalysed by hydroxyethylthiazole kinase: thiM (SABB_02418).

Modules complete in this genome:
  Riboflavin biosynthesis, plants and bacteria, GTP => riboflavin/FMN/FAD (M00125)
